Pathway: Steroid degradation - Serratia sp. UGAL515B_01
KEGG pathway seru00984
Organism: Serratia sp. UGAL515B_01 (Prokaryotes > Bacteria > Enterobacteria > Serratia)
The steps and any description are KEGG's general ones. This genome's genes are matched to them by orthology.
Only part of this genome's gene assignments is listed here.
Class: Metabolism > Xenobiotics biodegradation and metabolism

## Reactions
- 3-[(3aS,4S,5R,7aS)-5-Hydroxy-7a-methyl-1-oxooctahydro-1H-inden-4-yl]-3-oxopropanoyl-CoA => Acetyl-CoA + (3aS,4S,5R,7aS)-5-Hydroxy-7a-methyl-1-oxooctahydro-1H-indene-4-carboxyl-CoA. 3-[(3aS,4S,5R,7aS)-5-Hydroxy-7a-methyl-1-oxooctahydro-1H-inden-4-yl]-3-oxopropanoyl-CoA + CoA <=> (3aS,4S,5R,7aS)-5-Hydroxy-7a-methyl-1-oxooctahydro-1H-indene-4-carboxyl-CoA + Acetyl-CoA (R13479, EC 2.3.1.16). Catalysed by acetyl-CoA acyltransferase: fadI (OK023_10480), fadA (OK023_19035).
- 9-Carboxy-6-methyl-3,7-dioxononanoyl-CoA => Acetyl-CoA + 7-Carboxy-4-methyl-5-oxoheptanoyl-CoA. 9-Carboxy-6-methyl-3,7-dioxononanoyl-CoA + CoA <=> 7-Carboxy-4-methyl-5-oxoheptanoyl-CoA + Acetyl-CoA (R13483, EC 2.3.1.16). Catalysed by acetyl-CoA acyltransferase: fadI, fadA.
- 3,24-Dioxocholest-4-en-26-oyl-CoA => Propanoyl-CoA + 3-Oxochol-4-en-24-oyl-CoA. 3,24-Dioxocholest-4-en-26-oyl-CoA + CoA <=> 3-Oxochol-4-en-24-oyl-CoA + Propanoyl-CoA (R13467, EC 2.3.1.16). Catalysed by acetyl-CoA acyltransferase: fadI, fadA.
- 3,22-Dioxochol-4-en-24-oyl-CoA => Acetyl-CoA + 3-Oxopregnene-20-carboxyl-CoA. 3,22-Dioxochol-4-en-24-oyl-CoA + CoA <=> 3-Oxopregnene-20-carboxyl-CoA + Acetyl-CoA (R13471, EC 2.3.1.16). Catalysed by acetyl-CoA acyltransferase: fadI, fadA.
